A KEGG organism pathway
Organism: Yersinia pseudotuberculosis MD67 (Prokaryotes > Bacteria > Enterobacteria > Yersinia)
Genes are placed on KEGG's reference pathway by orthology. The organism may not use every step.

Genes
- mutS (BZ21_4160): DNA mismatch repair protein MutS [K03555]
- mutL (BZ21_3798): DNA mismatch repair protein mutL [K03572]
- mutH (BZ21_2355): DNA mismatch repair endonuclease MutH [K03573]
- uvrD (BZ21_3551): DNA helicase II [K03657; EC 5.6.2.4]
- BZ21_908: hypothetical protein [K01141; EC 3.1.11.1]
- xseA (BZ21_2138): exodeoxyribonuclease VII, large subunit [K03601; EC 3.1.11.6]
- xseB (BZ21_186): exodeoxyribonuclease VII, small subunit [K03602; EC 3.1.11.6]
- recJ (BZ21_2451): single-stranded-DNA-specific exonuclease RecJ [K07462; EC 3.1.-.-]
- ssb (BZ21_3750): single-stranded DNA-binding protein [K03111]
- dnaE (BZ21_2301): DNA polymerase III subunit alpha [K02337; EC 2.7.7.7]
- dnaN (BZ21_3304): DNA polymerase III, beta subunit [K02338; EC 2.7.7.7]
- dnaX (BZ21_235): DNA polymerase III, subunit gamma and tau [K02343; EC 2.7.7.7]
- holA (BZ21_351): DNA polymerase III, delta subunit [K02340; EC 2.7.7.7]
- holB (BZ21_1759): DNA polymerase III, delta' subunit [K02341; EC 2.7.7.7]
- dnaQ (BZ21_2271): DNA polymerase III, epsilon subunit [K02342; EC 2.7.7.7]
- BZ21_58: exonuclease family protein [K02342; EC 2.7.7.7]
- holE (BZ21_1008): DNA polymerase III subunit theta [K02345; EC 2.7.7.7]
- BZ21_3907: DNA polymerase III chi subunit, HolC family protein [K02339; EC 2.7.7.7]
- holD (BZ21_3953): DNA polymerase III subunit psi [K02344; EC 2.7.7.7]
- ligA (BZ21_2016): DNA ligase, NAD-dependent [K01972; EC 6.5.1.2]
- BZ21_3381: NAD-dependent DNA ligase adenylation domain protein [K01972; EC 6.5.1.2]
- dam (BZ21_1128): DNA adenine methylase family protein [K06223; EC 2.1.1.72]
- dam (BZ21_3080): DNA adenine methylase family protein [K06223; EC 2.1.1.72]
- dam (BZ21_59): DNA adenine methylase family protein [K06223; EC 2.1.1.72]

This pathway is Mismatch repair - Yersinia pseudotuberculosis MD67.
KEGG pathway ypu03430
Class: Genetic Information Processing > Replication and repair

DNA mismatch repair (MMR) is a highly conserved biological pathway that plays a key role in maintaining genomic stability. MMR corrects DNA mismatches generated during DNA replication, thereby preventing mutations from becoming permanent in dividing cells. MMR also suppresses homologous recombination and was recently shown to play a role in DNA damage signaling. Defects in MMR are associated with genome-wide instability, predisposition to certain types of cancer including HNPCC, resistance to certain chemotherapeutic agents, and abnormalities in meiosis and sterility in mammalian systems. The Escherichia coli MMR pathway has been extensively studied and is well characterized. In E. coli, the mismatch-activated MutS-MutL-ATP complex licenses MutH to incise the nearest unmethylated GATC sequence. UvrD and an exonuclease generate a gap. This gap is filled by pol III and DNA ligase. The GATC sites are then methylated by Dam. Several human MMR proteins have been identified based on their homology to E. coli MMR proteins. These include human homologs of MutS and MutL. Although E. coli MutS and MutL proteins are homodimers, human MutS and MutL homologs are heterodimers. The role of hemimethylated dGATC sites as a signal for strand discrimination is not conserved from E. coli to human. Human MMR is presumed to be nick-directed in vivo, and is thought to discriminate daughter and template strands using a strand-specific nick.
